A KEGG organism pathway
Organism: Rhodopseudomonas palustris CGA009 (Prokaryotes > Bacteria > Alphaproteobacteria > Rhodopseudomonas)
Genes are placed on KEGG's reference pathway by orthology. The organism may not use every step.

Reactions
Formamide => Ammonia. Formamide + H2O <=> Formate + Ammonia (R00524, EC 3.5.1.49). Catalysed by formamidase: TX73_006445, TX73_009910.
alpha-Aminopropiononitrile => Alanine. alpha-Aminopropiononitrile + 2 H2O <=> Alanine + Ammonia (R03542, EC 3.5.5.1). Catalysed by nitrilase: TX73_008030, TX73_021595.
gamma-Amino-gamma-cyanobutanoate => Glutamate. gamma-Amino-gamma-cyanobutanoate + 2 H2O <=> Glutamate + Ammonia (R01887, EC 3.5.5.1). Catalysed by nitrilase: TX73_008030, TX73_021595.
3-Cyano-L-alanine => gamma-Glutamyl-beta-cyanoalanine. 3-Cyano-L-alanine + L-Glutamate <=> gamma-Glutamyl-beta-cyanoalanine + H2O (R03970, EC 2.3.2.2). Catalysed by gamma-glutamyltranspeptidase / glutathione hydrolase: ggt (TX73_000130), TX73_004005, ggt (TX73_012055), ggt (TX73_022905).
3-Aminopropiononitrile => gamma-Glutamyl-beta-aminopropiononitrile. 3-Aminopropiononitrile + L-Glutamate <=> gamma-Glutamyl-beta-aminopropiononitrile + H2O (R03971, EC 2.3.2.2). Catalysed by gamma-glutamyltranspeptidase / glutathione hydrolase: ggt, TX73_004005.
Dhurrin => (S)-4-Hydroxymandelonitrile. Dhurrin + H2O <=> (S)-4-Hydroxymandelonitrile + beta-D-Glucose (R10035, EC 3.2.1.21). Catalysed by beta-glucosidase: TX73_008930.
Glycine <=> L-Serine. 5,10-Methylenetetrahydrofolate + Glycine + H2O <=> Tetrahydrofolate + L-Serine (R00945, EC 2.1.2.1). Catalysed by glycine hydroxymethyltransferase: TX73_014115, TX73_014480.
Prunasin => Mandelonitrile. Prunasin + H2O <=> Mandelonitrile + D-Glucose (R02558, EC 3.2.1.21). Catalysed by beta-glucosidase: TX73_008930.
Amygdalin => Prunasin. Prunasin + D-Glucose <=> Amygdalin + H2O (R02985, EC 3.2.1.21). Catalysed by beta-glucosidase: TX73_008930.
Lotaustralin => (2R)-2-Hydroxy-2-methylbutanenitrile. Lotaustralin + H2O <=> (2R)-2-Hydroxy-2-methylbutanenitrile + beta-D-Glucose (R10039, EC 3.2.1.21). Catalysed by beta-glucosidase: TX73_008930.
Linamarin => Acetone cyanohydrin. Linamarin + H2O <=> Acetone cyanohydrin + beta-D-Glucose (R10040, EC 3.2.1.21). Catalysed by beta-glucosidase: TX73_008930.

Compounds on the reference map, across all species
Ammonia; Glycine; L-Aspartate; L-Serine; L-Phenylalanine; L-Tyrosine; L-Cysteine; L-Asparagine; L-Valine; Glutamate; L-Isoleucine; Formamide; Mandelonitrile; Prunasin; Hydrogen cyanide; Alanine; Linamarin; 3-Cyano-L-alanine; Acetone cyanohydrin; N-Hydroxy-L-tyrosine; (E)-2-Methylpropanal oxime; (S)-4-Hydroxymandelonitrile; (E)-4-Hydroxyphenylacetaldoxime; Dhurrin; 3-Aminopropiononitrile; gamma-Glutamyl-beta-cyanoalanine; alpha-Aminopropiononitrile; gamma-Amino-gamma-cyanobutanoate; gamma-Glutamyl-beta-aminopropiononitrile; Amygdalin; Lotaustralin; N,N-Dihydroxy-L-tyrosine; Phenylacetonitrile; (Z)-Phenylacetaldehyde oxime; (2R)-2-Hydroxy-2-methylbutanenitrile; (E)-2-Methylbutanal oxime; N-Hydroxy-L-phenylalanine; (E)-Phenylacetaldoxime; N,N-Dihydroxy-L-phenylalanine; N-Hydroxy-L-isoleucine; N,N-Dihydroxy-L-isoleucine; (Z)-2-Methylbutanal oxime; N-Hydroxy-L-valine; N,N-Dihydroxy-L-valine; (Z)-2-Methylpropanal oxime

This pathway is Cyanoamino acid metabolism - Rhodopseudomonas palustris CGA009.
KEGG pathway rpa00460
Class: Metabolism > Metabolism of other amino acids

Related pathways
Alanine, aspartate and glutamate metabolism; Glycine, serine and threonine metabolism; Cysteine and methionine metabolism; Valine, leucine and isoleucine biosynthesis; Tyrosine metabolism; Phenylalanine metabolism; beta-Alanine metabolism; Selenocompound metabolism; D-Amino acid metabolism; Glutathione metabolism; Nitrogen metabolism
